Shewanella_oneidensis_MR-1_SEED_model (cshenry/fba_tools), a genome-scale metabolic model of Shewanella oneidensis: subsystems with one or two reactions
The model file names no subsystems; reactions are grouped by the subsystem or pathway that their identifiers have in BiGG, VMH, KEGG or MetaCyc, so a group may be only a fragment of its pathway.

Biosynthesis of siderophore group nonribosomal peptides
1. Isochorismate pyruvate-hydrolase (rxn02177_c0), EC 3.3.2.1
   H2O + Isochorismate -> Pyruvate + 2,3-Dihydroxy-2,3-dihydrobenzoate  (cytosol_0)
   Genes: fig|211586.9.peg.691

Flavone and flavonol biosynthesis
1. UDP apiose apigenin 7 O beta D glucoside 2 O beta D apiofuranosyltransferase (rxn03120_c0), EC 2.4.2.25
   UDP-apiose + Cosmetin <-> UDP + Apiin  (cytosol_0)
   Genes: fig|211586.9.peg.2805

S-adenosyl-L-methionine cycle I
1. S ribosylhomocysteine lyase (rxn05958_c0), EC 4.4.1.21
   S-Ribosylhomocysteine -> Homocysteine + 4-5-dihydroxy-2-3-pentanedione  (cytosol_0)
   Genes: fig|211586.9.peg.990

superpathway of purines degradation in plants
1. Guanosine aminohydrolase (rxn01547_c0), EC 3.5.4.15
   H2O + H+ + Guanosine <-> NH3 + Xanthosine  (cytosol_0)
   Genes: fig|211586.9.peg.1851

homospermidine biosynthesis
1. Spermidine putrescine 4 aminobutyltransferase propane 1 3 diamine forming (rxn01405_c0), EC 2.5.1.44, 2.5.1.45
   Putrescine + Spermidine <-> 1,3-Propanediamine + Homospermidine  (cytosol_0)
   Genes: fig|211586.9.peg.3640

glycerol-3-phosphate to cytochrome bo oxidase electron transfer
1. sn glycerol 3 phosphate ubiquinone 8 oxidoreductase (rxn08556_c0), EC 1.1.5.3, 1.1.99.5
   Glycerol-3-phosphate + Ubiquinone-8 -> Glycerone-phosphate + Ubiquinol-8  (cytosol_0)
   Genes: fig|211586.9.peg.888
2. anaerobic glycerol 3 phosphate dehydrogenase (rxn08558_c0), EC 1.1.5.3, 1.1.99.5
   Glycerol-3-phosphate + 2-Demethylmenaquinone 8 -> Glycerone-phosphate + 2-Demethylmenaquinol 8  (cytosol_0)
   Genes: fig|211586.9.peg.888

superpathway of (Kdo)2-lipid A biosynthesis
1. D arabinose 5 phosphate aldose ketose isomerase (rxn01117_c0), EC 5.3.1.13
   D-Arabinose5-phosphate <-> D-Ribulose5-phosphate  (cytosol_0)
   Genes: fig|211586.9.peg.3557

(aminomethyl)phosphonate degradation
1. diphosphate phosphohydrolase (rxn00001_c0), EC 3.6.1.1
   H2O + PPi -> 2 Phosphate + H+  (cytosol_0)
   Genes: fig|211586.9.peg.3751

Chlorocyclohexane and chlorobenzene degradation
1. cis 2 Chloro 4 carboxymethylenebut 2 en 1 4 olide cis trans isomerase (rxn03142_c0), EC 5.2.1.10
   cis-2-Chlorodienelactone <-> trans-2-Chlorodienelactone  (cytosol_0)
   Genes: fig|211586.9.peg.1503

kievitone detoxification
1. Kievitone-hydrate hydro-lyase (rxn02586_c0), EC 4.2.1.95
   Kievitone hydrate <-> H2O + Kievitone  (cytosol_0)
   Genes: fig|211586.9.peg.397

Tropane, piperidine and pyridine alkaloid biosynthesis
1. Putrescine:putrescine 4-aminobutyltransferase (ammonia-forming) (rxn00015_c0), EC 2.5.1.44
   2 Putrescine <-> NH3 + Homospermidine  (cytosol_0)
   Genes: fig|211586.9.peg.3640

Phosphonate and phosphinate metabolism
1. CTP:ethanolamine-phosphate cytidylyltransferase (rxn02961_c0), EC 2.7.7.14
   CTP + Ciliatine <-> PPi + H+ + CMPciliatine  (cytosol_0)
   Genes: fig|211586.9.peg.1051
2. rxn02962 (rxn02962_c0), EC 4.99.1.-
   H2O2 + Ciliatine <-> Phosphate + H+ + Aminoethanol  (cytosol_0)
   Genes: fig|211586.9.peg.2800

anaerobic aromatic compound degradation (Thauera aromatica)
1. rxn03872 (rxn03872_c0), EC 3.1.2.-, 3.7.1.21
   H2O + 6-Oxo-2-hydroxycyclohexane-1-carboxyl-CoA <-> H+ + 3-Hydroxypimelyl-CoA  (cytosol_0)
   Genes: fig|211586.9.peg.1844 or fig|211586.9.peg.4420

iron reduction and absorption
1. Fe2 plus NAD plus oxidoreductase (rxn00068_c0), EC 1.16.1.7
   NAD + H+ + 2 Fe2+ <-> NADH + 2 fe3  (cytosol_0)
   Genes: fig|211586.9.peg.1038

Ascorbate and aldarate metabolism
1. galactarate hydro lyase 5 dehydro 4 deoxy D glucarate forming (rxn03887_c0), EC 4.2.1.42
   D-Mucic acid -> H2O + 5-Dehydro-4-deoxy-D-glucarate  (cytosol_0)
   Genes: fig|211586.9.peg.2854 or fig|211586.9.peg.2876 or fig|211586.9.peg.4200

pyruvate fermentation to opines
1. N D 1 carboxyethyl beta alanine NAD plus oxidoreductase beta alanine forming (rxn00655_c0), EC 1.5.1.26
   H2O + NAD + beta-Alanopine <-> NADH + Pyruvate + H+ + beta-Alanine  (cytosol_0)
   Genes: fig|211586.9.peg.3283

Carbon fixation pathways in prokaryotes
1. 3S citryl CoA oxaloacetate lyase acetyl CoA forming (rxn00259_c0), EC 4.1.3.34
   (3S)-Citryl-CoA <-> Acetyl-CoA + Oxaloacetate + H+  (cytosol_0)
   Genes: fig|211586.9.peg.2334
2. Succinate:(acceptor) oxidoreductase (rxn00288_c0), EC 1.3.99.1
   Fumarate + FADH2 -> FAD + Succinate + H+  (cytosol_0)
   Genes: fig|211586.9.peg.1728 or fig|211586.9.peg.1729 or (unknown gene and (fig|211586.9.peg.365 or fig|211586.9.peg.1730) and (fig|211586.9.peg.366 or fig|211586.9.peg.1731)) or (fig|211586.9.peg.880 or fig|211586.9.peg.1285 or fig|211586.9.peg.4138)

Steroid biosynthesis
1. rxn07312 (rxn07312_c0), EC 2.1.1.41
   S-Adenosyl-L-methionine + Cycloartenol <-> S-Adenosyl-homocysteine + H+ + 24-Methylenecycloartanol  (cytosol_0)
   Genes: fig|211586.9.peg.1201
2. S-Adenosyl-L-methionine:zymosterol C-methyltransferase (rxn03063_c0), EC 2.1.1.41
   S-Adenosyl-L-methionine + Zymosterol <-> S-Adenosyl-homocysteine + H+ + Fecosterol  (cytosol_0)
   Genes: fig|211586.9.peg.1201

Cyanoamino acid metabolism
1. (5-Glutamyl)-peptide:amino-acid 5-glutamyltransferase (rxn02791_c0), EC 2.3.2.2
   L-Glutamate + L-3-Cyanoalanine <-> H2O + gamma-Glutamyl-beta-cyanoalanine  (cytosol_0)
   Genes: fig|211586.9.peg.672 or fig|211586.9.peg.1753
2. (Z)-phenylacetaldehyde-oxime hydro-lyase (rxn07454_c0), EC 4.99.1.7
   (Z)-Phenylacetaldehyde oxime <-> H2O + Benzyl cyanide  (cytosol_0)
   Genes: fig|211586.9.peg.3521

Sphingolipid metabolism
1. Sphingomyelin cholinephosphohydrolase (rxn01844_c0), EC 3.1.4.12
   H2O + Sphingomyelin <-> H+ + Ceramide + Phosphocholine  (cytosol_0)
   Genes: fig|211586.9.peg.3219

citrate lyase activation
1. ATP 3 dephospho CoA 5 triphosphoribosyltransferase (rxn09320_c0), EC 2.4.2.52, 2.7.8.25
   ATP + Dephospho-CoA <-> Adenine + 2'-(5''-triphosphoribosyl)-3'-dephospho-CoA  (cytosol_0)
   Genes: fig|211586.9.peg.2471

superpathway of phospholipid biosynthesis I (bacteria)
1. acyl CoA sn glycerol 3 phosphate 1 O acyltransferase (rxn10204_c0), EC 2.3.1.15
   Glycerol-3-phosphate + strcoa -> CoA + 1-octadecanoyl-sn-glycerol 3-phosphate  (cytosol_0)
   Genes: fig|211586.9.peg.4122 or (fig|211586.9.peg.1158 and fig|211586.9.peg.2490)

Clavulanic acid biosynthesis
1. rxn03762 (rxn03762_c0), EC 2.5.1.66
   L-Arginine + Glyceraldehyde3-phosphate <-> Phosphate + H+ + L-N2-(2-Carboxyethyl)arginine  (cytosol_0)
   Genes: fig|211586.9.peg.3550

Arachidonic acid metabolism
1. Glutathione: 15-HPETE oxidoreductase (rxn04841_c0), EC 1.11.1.9
   2 GSH + 15(S)-HPETE <-> H2O + Oxidized glutathione + 15(S)-HETE  (cytosol_0)
   Genes: fig|211586.9.peg.3023
2. Glutathione: 5-HPETE oxidoreductase (rxn04840_c0), EC 1.11.1.9
   2 GSH + 5(S)-HPETE <-> H2O + Oxidized glutathione + 5-HETE  (cytosol_0)
   Genes: fig|211586.9.peg.3023

Indole alkaloid biosynthesis
1. S Adenosyl L methionine 16 methoxy 2 3 dihydro 3 hydroxytabersonine N methyltransferase (rxn02819_c0), EC 2.1.1.99
   S-Adenosyl-L-methionine + 16-Methoxy-2,3-dihydro-3-hydroxytabersonine <-> S-Adenosyl-homocysteine + H+ + Deacetoxyvindoline  (cytosol_0)
   Genes: fig|211586.9.peg.789

D-Arginine and D-ornithine metabolism
1. ornithine racemase (rxn00472_c0), EC 5.1.1.10, 5.1.1.12, 5.1.1.9
   Ornithine <-> D-Ornithine  (cytosol_0)
   Genes: fig|211586.9.peg.2780 or fig|211586.9.peg.21
2. arginine racemase (rxn00406_c0), EC 5.1.1.9
   L-Arginine <-> D-Arginine  (cytosol_0)
   Genes: fig|211586.9.peg.2780 or fig|211586.9.peg.21

superoxide radicals degradation
1. Superoxide:superoxide oxidoreductase (rxn00206_c0), EC 1.15.1.1
   2 H+ + 2 O2- -> O2 + H2O2  (cytosol_0)
   Genes: fig|211586.9.peg.2579

superpathway of chorismate metabolism
1. GTP 7,8-8,9-dihydrolase (rxn00299_c0), EC 3.5.4.16
   H2O + GTP -> Formate + H+ + 7,8-Dihydroneopterin 3'-triphosphate  (cytosol_0)
   Genes: fig|211586.9.peg.3811
2. 1,4-dihydroxy-2-naphthoate octaprenyltransferase (rxn08333_c0), EC 2.5.1.74
   1-4-Dihydroxy-2-naphthoate + Farnesylfarnesylgeraniol -> PPi + 2-Demethylmenaquinol 8 + CO2  (cytosol_0)
   Genes: unknown gene

Polycyclic aromatic hydrocarbon degradation
1. rxn03921 (rxn03921_c0), EC 1.2.1.-
   H2O + NAD + 1-Hydroxy-2-naphthaldehyde <-> NADH + 2 H+ + 1-Hydroxy-2-naphthoate  (cytosol_0)
   Genes: fig|211586.9.peg.2763
2. 2 formylbenzoate NAD plus oxidoreductase (rxn03915_c0), EC 1.2.1.78
   H2O + NAD + o-Formylbenzoic acid <-> NADH + 2 H+ + Phthalate  (cytosol_0)
   Genes: fig|211586.9.peg.2763

Butanoate metabolism
1. Acetoin racemase (rxn02115_c0), EC 5.1.2.4
   ACTN <-> (S)-Acetoin  (cytosol_0)
   Genes: fig|211586.9.peg.265
2. Acetoacetate:CoA ligase (AMP-forming) (rxn00988_c0), EC 6.2.1.16
   ATP + CoA + Acetoacetate -> PPi + AMP + H+ + Acetoacetyl-CoA  (cytosol_0)
   Genes: fig|211586.9.peg.1706 and (fig|211586.9.peg.72 or fig|211586.9.peg.3297 or fig|211586.9.peg.1771 or fig|211586.9.peg.2300 or fig|211586.9.peg.322)

rubber biosynthesis
1. Farnesyl diphosphate Isopentenyl diphosphate farnesyl cistransferase (rxn03843_c0), EC 2.5.1.-
   Isopentenyldiphosphate + Farnesyldiphosphate -> PPi + H+ + trans,trans,cis-Geranylgeranyl diphosphate  (cytosol_0)
   Genes: fig|211586.9.peg.1469

Lipid A-core biosynthesis (E. coli K-12)
1. heptosyltransferase I (LPS core synthesis) (rxn08710_c0), EC 2.4.-.-
   3 H+ + ADP-L-glycero-D-manno-heptose + kdo2-lipid a -> heptosyl-kdo2-lipidA + ADP  (cytosol_0)
   Genes: unknown gene
2. heptosyltransferase II (LPS core synthesis) (rxn08711_c0), EC 2.-.-.-
   ADP-L-glycero-D-manno-heptose + heptosyl-kdo2-lipidA <-> ADP + heptosyl-heptosyl-kdo2-lipidA  (cytosol_0)
   Genes: fig|211586.9.peg.4193

sophoraflavanone G biosynthesis
1. dimethylallyl-diphosphate:leachianone-G 2''-dimethylallyltransferase (rxn14090_c0), EC 2.5.1.71
   DMAPP + Leachianone G <-> PPi + H+ + Sophoraflavanone G  (cytosol_0)
   Genes: fig|211586.9.peg.550
2. dimethylallyl-diphosphate:naringenin 8-dimethylallyltransferase (rxn14264_c0), EC 2.5.1.70
   DMAPP + Naringenin <-> PPi + H+ + Flavaprenin  (cytosol_0)
   Genes: fig|211586.9.peg.1714

formaldehyde oxidation II (glutathione-dependent)
1. S-(hydroxymethyl)glutathione:NADP+ oxidoreductase (rxn04938_c0), EC 1.1.1.284
   NADP + S-(Hydroxymethyl)glutathione <-> NADPH + H+ + S-Formylglutathione  (cytosol_0)
   Genes: fig|211586.9.peg.4421 or fig|211586.9.peg.1843

heterolactic fermentation
1. rxn11040 (rxn11040_c0), EC 1.1.1.343, 1.1.1.44
   NAD + 6-Phospho-D-gluconate <-> NADH + CO2 + D-Ribulose5-phosphate  (cytosol_0)
   Genes: fig|211586.9.peg.1708

superpathway of phospholipid biosynthesis II (plants)
1. CTP:N-methylethanolamine-phosphate cytidylyltransferase (rxn02421_c0), EC 2.7.7.57
   CTP + N-Methylethanolamine phosphate <-> PPi + CDP-N-methylethanolamine  (cytosol_0)
   Genes: fig|211586.9.peg.3104

ATP biosynthesis
1. F1 ATPase (rxn10042_c0), EC 3.6.3.14, 7.1.2.2
   ADP [cytosol_0] + Phosphate [cytosol_0] + 4 H+ [extracellular_0] <-> H2O [cytosol_0] + ATP [cytosol_0] + 3 H+ [cytosol_0]
   Genes: fig|211586.9.peg.4254 and fig|211586.9.peg.4255 and fig|211586.9.peg.4258 and fig|211586.9.peg.4256 and unknown gene and fig|211586.9.peg.4257 and unknown genes

adenosylcobalamin biosynthesis II (aerobic)
1. S-adenosyl-L-methionine:uroporphyrinogen-III C-methyltransferase (rxn05005_c0), EC 2.1.1.107
   S-Adenosyl-L-methionine + UroporphyrinogenIII <-> S-Adenosyl-homocysteine + H+ + Precorrin 1  (cytosol_0)
   Genes: fig|211586.9.peg.3353
2. S-adenosyl-L-methionine:precorrin-1 C-methyltransferase (rxn05006_c0), EC 2.1.1.107
   S-Adenosyl-L-methionine + Precorrin 1 <-> S-Adenosyl-homocysteine + Precorrin 2  (cytosol_0)
   Genes: fig|211586.9.peg.3353

D-Alanine metabolism
1. alanine racemase (rxn00283_c0), EC 5.1.1.1
   L-Alanine <-> D-Alanine  (cytosol_0)
   Genes: fig|211586.9.peg.3521
2. D-AlanineD-Alanine ligase (ADP-forming) (rxn00851_c0), EC 6.3.2.4
   ATP + 2 D-Alanine -> H+ + Phosphate + Ala-Ala + ADP  (cytosol_0)
   Genes: unknown gene

Penicillin and cephalosporin biosynthesis
1. Penicillin hydrolase (rxn07099_c0), EC 3.5.2.6
   H2O + Penam <-> H+ + Penicilloic acid  (cytosol_0)
   Genes: fig|211586.9.peg.828 or fig|211586.9.peg.2127 or fig|211586.9.peg.757

Caprolactam degradation
1. Cyclohexylamine:oxygen oxidoreductase (deaminating) (rxn01600_c0), EC 1.4.3.12
   H2O + O2 + Cyclohexanamine <-> NH3 + H2O2 + Cyclohexanone  (cytosol_0)
   Genes: fig|211586.9.peg.1207

superpathway of methylglyoxal degradation
1. D-lactate dehydrogenase (rxn08783_c0), EC 1.1.-.-, 1.1.2.4, 1.1.5.-
   D-Lactate + Ubiquinone-8 -> Pyruvate + Ubiquinol-8  (cytosol_0)
   Genes: fig|211586.9.peg.879

aerobic respiration I (cytochrome c)
1. dihydronicotinamide adenine dinucleotide coenzyme Q reductase (rxn08975_c0), EC 1.6.5.2, 1.6.5.3, 1.6.5.9
   NADH + H+ + Ubiquinone-8 -> NAD + Ubiquinol-8  (cytosol_0)
   Genes: fig|211586.9.peg.3173
2. fumarate reductase complex ie FRD involved in anaerobic respiration repressed in aerobic respiration (rxn09272_c0), EC 1.3.5.1, 1.3.99.1
   Succinate + Ubiquinone-8 <-> Fumarate + Ubiquinol-8  (cytosol_0)
   Genes: (fig|211586.9.peg.1730 or fig|211586.9.peg.365) or (unknown gene and (fig|211586.9.peg.880 or fig|211586.9.peg.1285 or fig|211586.9.peg.4138) and fig|211586.9.peg.1728 and unknown genes and fig|211586.9.peg.1729) or ((fig|211586.9.peg.365 or fig|211586.9.peg.1730) and (fig|211586.9.peg.366 or fig|211586.9.peg.1731))

Synthesis and degradation of ketone bodies
1. S 3 hydroxy 3 methylglutaryl CoA acetoacetate lyase acetyl CoA forming (rxn00991_c0), EC 4.1.3.4
   HMG-CoA <-> Acetyl-CoA + Acetoacetate  (cytosol_0)
   Genes: fig|211586.9.peg.1699
2. succinyl CoA acetoacetate CoA transferase (rxn00290_c0), EC 2.8.3.5
   Succinyl-CoA + Acetoacetate <-> Succinate + Acetoacetyl-CoA  (cytosol_0)
   Genes: fig|211586.9.peg.1697 or fig|211586.9.peg.1698

Toluene degradation
1. (3S)-3-Hydroxyacyl-CoA:NAD+ oxidoreductase (rxn03860_c0), EC 1.1.1.35
   NAD + (Hydroxymethylphenyl)succinyl-CoA <-> NADH + H+ + Benzoylsuccinyl-CoA  (cytosol_0)
   Genes: fig|211586.9.peg.21 or fig|211586.9.peg.2780

ophiobolin F biosynthesis
1. geranylgeranyl diphosphate isopentenyl diphosphate transtransferase (rxn05287_c0), EC 2.5.1.81
   Isopentenyldiphosphate + Geranylgeranyl diphosphate -> PPi + H+ + pendp  (cytosol_0)
   Genes: fig|211586.9.peg.3289

Selenocompound metabolism
1. ATP:selenide, water phosphotransferase (rxn02569_c0), EC 2.7.9.3
   H2O + ATP + Selenide <-> Phosphate + AMP + 2 H+ + Selenophosphate  (cytosol_0)
   Genes: fig|211586.9.peg.177

Metabolism of xenobiotics by cytochrome P450
1. Trichloroethanol:NAD+ oxidoreductase (rxn04908_c0), EC 1.1.1.1
   NADH + H+ + Chloral hydrate <-> H2O + NAD + Trichloroethanol  (cytosol_0)
   Genes: fig|211586.9.peg.4425 or fig|211586.9.peg.1345 or fig|211586.9.peg.2208 or fig|211586.9.peg.1916

Glycosphingolipid biosynthesis - ganglio series
1. CMP N acetylneuraminate alpha N acetylneuraminyl 2 3 beta D galactoside alpha 2 8 N acetylneuraminyltransferase (rxn06735_c0), EC 2.4.99.8
   CMP-N-acetylneuraminate + GM3 <-> CMP + H+ + GD3  (cytosol_0)
   Genes: fig|211586.9.peg.1379

pyruvate fermentation to hexanol (engineered)
1. trans 2 hexenoyl CoA reductase NAD plus (rxn10010_c0), EC 1.3.1.44
   NADH + H+ + (2E)-Hexenoyl-CoA -> NAD + Hexanoyl-CoA  (cytosol_0)
   Genes: fig|211586.9.peg.2260

Zeatin biosynthesis
1. 2-Isopentenyl-diphosphate:ATP delta2-isopentenyltransferase (rxn07841_c0), EC 2.5.1.-, 2.5.1.112
   ATP + DMAPP <-> PPi + H+ + Isopentenyl-ATP  (cytosol_0)
   Genes: fig|211586.9.peg.1077
2. 2-Isopentenyl-diphosphate:ADP delta2-isopentenyltransferase (rxn07842_c0), EC 2.5.1.-, 2.5.1.112
   ADP + DMAPP <-> PPi + H+ + Isopentenyl-ADP  (cytosol_0)
   Genes: fig|211586.9.peg.1077

long-chain fatty acid activation
1. acyl coenzyme A ligase (rxn09449_c0), EC 6.2.1.3
   ATP + CoA + ocdca -> PPi + AMP + H+ + strcoa  (cytosol_0)
   Genes: fig|211586.9.peg.1771 or fig|211586.9.peg.322 or fig|211586.9.peg.2300 or fig|211586.9.peg.72 or fig|211586.9.peg.3297
2. acyl coenzyme A ligase (rxn05736_c0), EC 6.2.1.3
   ATP + CoA + Myristic acid -> PPi + AMP + H+ + Myristoyl-CoA  (cytosol_0)
   Genes: fig|211586.9.peg.3297 or fig|211586.9.peg.72 or fig|211586.9.peg.2300 or fig|211586.9.peg.322 or fig|211586.9.peg.1771

L-lysine biosynthesis V
1. rxn04658 (rxn04658_c0), EC 1.2.1.-
   NADPH + H+ + N2-Acetyl-L-aminoadipyl-delta-phosphate -> NADP + Phosphate + N2-Acetyl-L-aminoadipate semialdehyde  (cytosol_0)
   Genes: fig|211586.9.peg.2763

L-valine degradation I
1. isobutyryl CoA dehydrogenase (rxn01924_c0), EC 1.3.8.-
   FADH2 + Methacrylyl-CoA -> FAD + H+ + Isobutyryl-CoA  (cytosol_0)
   Genes: fig|211586.9.peg.1511

Sesquiterpenoid and triterpenoid biosynthesis
1. 2E 6E farnesyl diphosphate lyase 3E 6E alpha farnesene forming (rxn14294_c0), EC 4.2.3.46
   Farnesyldiphosphate <-> PPi + H+ + alpha-Farnesene  (cytosol_0)
   Genes: fig|211586.9.peg.2771

Atrazine degradation
1. biuret amidohydrolase (rxn03849_c0), EC 3.5.1.84
   H2O + Biuret <-> NH3 + Allophanate  (cytosol_0)
   Genes: fig|211586.9.peg.958 or fig|211586.9.peg.2256 or fig|211586.9.peg.32

superpathway of cytosolic glycolysis (plants), pyruvate dehydrogenase and TCA cycle
1. 2 Oxoglutarate dehydrogenase complex (rxn08094_c0), EC 1.2.1.M9, 1.2.4.2, 1.8.1.4
   NAD + CoA + 2-Oxoglutarate <-> NADH + CO2 + Succinyl-CoA  (cytosol_0)
   Genes: fig|211586.9.peg.1732 or fig|211586.9.peg.1733

Aminobenzoate degradation
1. 4-Nitrophenyl phosphate phosphohydrolase (rxn02166_c0), EC 3.1.3.1, 3.1.3.2, 3.1.3.41
   H2O + 4-Nitrophenyl phosphate -> Phosphate + PNP  (cytosol_0)
   Genes: fig|211586.9.peg.2035 or fig|211586.9.peg.751
2. 4 hydroxybenzoate carboxy lyase phenol forming (rxn00921_c0), EC 4.1.1.61
   H+ + 4-Hydroxybenzoate <-> CO2 + Phenol  (cytosol_0)
   Genes: fig|211586.9.peg.541

superpathway of histidine, purine, and pyrimidine biosynthesis
1. S dihydroorotate quinone oxidoreductase (rxn08335_c0), EC 1.3.3.1, 1.3.5.2
   S-Dihydroorotate + Ubiquinone-8 -> Orotate + Ubiquinol-8  (cytosol_0)
   Genes: fig|211586.9.peg.2312

L-cysteine degradation III
1. 3-mercaptopyruvate:cyanide sulfurtransferase (rxn02230_c0), EC 2.8.1.2
   HCN + Mercaptopyruvate <-> Pyruvate + H+ + Thiocyanate  (cytosol_0)
   Genes: fig|211586.9.peg.2452

superpathway of purine nucleotides de novo biosynthesis II
1. glycinamide ribonucleotide transformylase (rxn04783_c0), EC 2.1.2.-
   ATP + Formate + GAR -> ADP + Phosphate + H+ + N-Formyl-GAR  (cytosol_0)
   Genes: fig|211586.9.peg.3255

pentose phosphate pathway (oxidative branch) I
1. D glucose 6 phosphate NADP plus 1 oxidoreductase (rxn00604_c0), EC 1.1.1.363, 1.1.1.49
   NADP + D-glucose-6-phosphate <-> NADPH + H+ + 6-phospho-D-glucono-1-5-lactone  (cytosol_0)
   Genes: fig|211586.9.peg.2219

2'-deoxymugineic acid phytosiderophore biosynthesis
1. S adenosyl L methionine S adenosyl L methionine 3 amino 3 carboxypropyltransferase (rxn00055_c0), EC 2.5.1.43
   3 S-Adenosyl-L-methionine <-> 4 H+ + 3 5-Methylthioadenosine + Nicotianamine  (cytosol_0)
   Genes: fig|211586.9.peg.2599

L-lysine biosynthesis I
1. L Aspartate 4 semialdehyde hydro lyase adding pyruvate and cyclizing (rxn01644_c0), EC 4.2.1.52
   L-Aspartate4-semialdehyde + Pyruvate -> Dihydrodipicolinate + 2 H2O + H+  (cytosol_0)
   Genes: unknown gene